One subsystem of SRR9275128.asm1 (Gibbons-Lab/2021_microbiome_course_data), a genome-scale metabolic model of an organism or community that the file does not name: 6 reactions and 5 genes.
The model file names no subsystems; reactions are grouped by the subsystem or pathway that their identifiers have in BiGG, VMH, KEGG or MetaCyc, so a group may be only a fragment of its pathway.

1. ABG4t2
   4-aminobenzoate-glutamate [extracellular space] + H+ [extracellular space] -> 4-aminobenzoate-glutamate [cytosol] + H+ [cytosol]
   Genes: k141_64_76

2. CAt6
   Calcium [cytosol] + Sodium [extracellular space] <-> Calcium [extracellular space] + Sodium [cytosol]
   Genes: k141_9_25

3. GALt2_3
   Beta D-Galactose [extracellular space] + H+ [extracellular space] -> Beta D-Galactose [cytosol] + H+ [cytosol]

4. NAt6
   H+ [extracellular space] + Sodium [extracellular space] -> H+ [cytosol] + Sodium [cytosol]
   Genes: k141_42_48 or k141_64_11

5. D sorbitol transport in via proton symport
   H+ [extracellular space] + D-Sorbitol [extracellular space] -> H+ [cytosol] + D-Sorbitol [cytosol]

6. Major Facilitator(MFS) TCDB:2.A.1.14.6
   Sodium [extracellular space] + Phosphate [extracellular space] -> Sodium [cytosol] + Phosphate [cytosol]
   Genes: k141_95_129

Subsystem: Secondary transporters